Generated by homology with MetaCyc database (JunGeng/Microbiota-D3): methylaspartate cycle
Organism: an organism or community that the file does not name
3 reactions and 3 genes.

1. fumarase;fumarate hydratase;fumarase C;fumarase A;fumarase B (FUMHYDR-RXN), EC 4.2.1.2
   (S)-malate ⇌ fumarate + H2O  (system)
   Genes: WP_004847220.1

2. isocitrate dehydrogenase;NADP-dependent isocitrate dehydrogenase;NADP+-dependent isocitrate dehydrogenase (ISOCITDEH-RXN), EC 1.1.1.42
   NADP+ + D-threo-isocitrate ⇌ 2-oxoglutarate + CO2 + NADPH  (system)
   Genes: WP_009242599.1

3. propionyl-CoA carboxylase;propionyl CoA carboxylase (PROPIONYL-COA-CARBOXY-RXN), EC 6.4.1.3
   ATP + hydrogencarbonate + propanoyl-CoA ⇌ ADP + (S)-methylmalonyl-CoA + H+ + phosphate  (system)
   Genes: WP_004845023.1

Genes: WP_004847220.1, WP_009242599.1, WP_004845023.1